# De Novo Triacylglycerol Biosynthesis TG(i-21:0/a-17:0/i-12:0) (SMP0111412, PW112455)

Organism: Bos taurus
Category: Metabolic

## Description
A triglyceride (TG, triacylglycerol, TAG, or triacylglyceride) is an ester derived from glycerol and three fatty acids. Triglycerides are the main constituents of body fat in humans and other animals, as well as vegetable fat. They are also present in the blood to enable the bidirectional transference of adipose fat and blood glucose from the liver, and are a major component of human skin oils (Wikipedia). De novo biosynthesis of triglycerides is also known as the phosphatidic acid pathway, and it is mainly associated with the liver and adipose tissue. All membrane-localized enzymes are coloured dark green in the image. First, dihydroxyacetone phosphate (or glycerone phosphate) from glycolysis is used by the cytosolic enzyme glycerol-3-phosphate dehydrogenase [NAD(+)] to synthesize sn-glycerol 3-phosphate. Second, the mitochondrial outer membrane enzyme glycerol-3-phosphate acyltransferase esterifies an acyl-group to the sn-1 position of sn-glycerol 3-phosphate to form 1-acyl-sn-glycerol 3-phosphate (lysophosphatidic acid or LPA). The next three steps are localized to the endoplasmic reticulum membrane. The enzyme 1-acyl-sn-glycerol-3-phosphate acyltransferase converts LPA into phosphatidic acid (1,2-diacyl-sn-glycerol 3-phosphate) by esterifying an acyl-group to the sn-2 position of the glycerol backbone. Next, magnesium-dependent phosphatidate phosphatase catalyzes the conversion of phosphatidic acid into diacylglycerol. Last, the enzyme diacylglycerol O-acyltransferase synthesizes triacylglycerol from diacylglycerol and a fatty acyl-CoA.

## Reactions and transport
1. NADH + Dihydroxyacetone phosphate + Hydrogen Ion => NAD + Glycerol 3-phosphate; enzyme: Glycerol-3-phosphate dehydrogenase [NAD(+)], cytoplasmic (GPD1)
2. Isoheneicosanoyl-CoA + Glycerol 3-phosphate => Coenzyme A + LPA(i-21:0/0:0); enzyme: Dihydroxyacetone phosphate acyltransferase (GNPAT)
3. Transport: LPA(i-21:0/0:0) [Mitochondrial Outer Membrane] => LPA(i-21:0/0:0) [Endoplasmic Reticulum Membrane]
4. Anteisoheptadecanoyl-CoA + LPA(i-21:0/0:0) => Coenzyme A + PA(i-21:0/a-17:0); enzyme: 1-acyl-sn-glycerol-3-phosphate acyltransferase alpha (AGPAT1)
5. Water + PA(i-21:0/a-17:0) => DG(i-21:0/a-17:0/0:0) + Phosphate; enzyme: Lipin 1 (LPIN1)
6. DG(i-21:0/a-17:0/0:0) + Isododecanoyl-CoA => Coenzyme A + TG(i-21:0/a-17:0/i-12:0); enzyme: Diacylglycerol O-acyltransferase 1 (DGAT1)

## Linked pathways
Glycolysis via Dihydroxyacetone phosphate

## Proteins
Glycerol-3-phosphate dehydrogenase [NAD(+)], cytoplasmic (GPD1, Q5EA88); Dihydroxyacetone phosphate acyltransferase (GNPAT, A4IF87); Lipin 1 (LPIN1, E1BPE8); Diacylglycerol O-acyltransferase 1 (DGAT1, Q8MK44); 1-acyl-sn-glycerol-3-phosphate acyltransferase alpha (AGPAT1, Q95JH2)

## Metabolites
Anteisoheptadecanoyl-CoA; Coenzyme A; DG(i-21:0/a-17:0/0:0); Dihydroxyacetone phosphate; Glycerol 3-phosphate; Hydrogen Ion; Isododecanoyl-CoA; Isoheneicosanoyl-CoA; LPA(i-21:0/0:0); NAD; NADH; PA(i-21:0/a-17:0); Phosphate; TG(i-21:0/a-17:0/i-12:0); Water